A KEGG organism pathway
Organism: Microbulbifer sp. GL-2 (Prokaryotes > Bacteria > other Gammaproteobacteria > Microbulbifer)
Derived from the reference map by orthology, which does not show that the pathway is active here.

## Reaction sequence 1
1) Acetyl-[acyl-carrier protein] + Malonyl-[acyl-carrier protein] => Acetoacetyl-[acp]. Acetyl-[acyl-carrier protein] + Malonyl-[acyl-carrier protein] <=> Acetoacetyl-[acp] + CO2 + Acyl-carrier protein (R04355, EC 2.3.1.179, 2.3.1.41). Catalysed by 3-oxoacyl-[acyl-carrier-protein] synthase I: GL2_08030, GL2_12750; 3-oxoacyl-[acyl-carrier-protein] synthase II: fabF_2 (GL2_38340), fabF_1 (GL2_12720).
2) Acetoacetyl-[acp] <=> (3R)-3-Hydroxybutanoyl-[acyl-carrier protein]. (3R)-3-Hydroxybutanoyl-[acyl-carrier protein] + NADP+ <=> Acetoacetyl-[acp] + NADPH + H+ (R04533, EC 1.1.1.100). Catalysed by 3-oxoacyl-[acyl-carrier protein] reductase: GL2_35150, fabG_2 (GL2_38360), GL2_02140, fabG_1 (GL2_12730), GL2_18990.
3) (3R)-3-Hydroxybutanoyl-[acyl-carrier protein] <=> But-2-enoyl-[acyl-carrier protein]. (3R)-3-Hydroxybutanoyl-[acyl-carrier protein] <=> But-2-enoyl-[acyl-carrier protein] + H2O (R04428, EC 4.2.1.59). Catalysed by 3-hydroxyacyl-[acyl-carrier protein] dehydratase / trans-2-decenoyl-[acyl-carrier protein] isomerase: fabA (GL2_08020); 3-hydroxyacyl-[acyl-carrier-protein] dehydratase: fabZ (GL2_00910).
4) But-2-enoyl-[acyl-carrier protein] <=> Butyryl-[acp]. Butyryl-[acp] + NAD+ <=> But-2-enoyl-[acyl-carrier protein] + NADH + H+ (R04429, EC 1.3.1.9). Catalysed by enoyl-[acyl-carrier protein] reductase / trans-2-enoyl-CoA reductase (NAD+): fabV (GL2_05990).
5) Butyryl-[acp] + Malonyl-[acyl-carrier protein] => 3-Oxohexanoyl-[acp]. Butyryl-[acp] + Malonyl-[acyl-carrier protein] <=> 3-Oxohexanoyl-[acp] + CO2 + Acyl-carrier protein (R04952, EC 2.3.1.179, 2.3.1.41). Catalysed by 3-oxoacyl-[acyl-carrier-protein] synthase I: GL2_08030, GL2_12750; 3-oxoacyl-[acyl-carrier-protein] synthase II: fabF_2, fabF_1.
6) 3-Oxohexanoyl-[acp] <=> (3R)-3-Hydroxyhexanoyl-[acyl-carrier protein]. (3R)-3-Hydroxyhexanoyl-[acyl-carrier protein] + NADP+ <=> 3-Oxohexanoyl-[acp] + NADPH + H+ (R04953, EC 1.1.1.100). Catalysed by 3-oxoacyl-[acyl-carrier protein] reductase: GL2_35150, fabG_2, GL2_02140, fabG_1, GL2_18990.
7) (3R)-3-Hydroxyhexanoyl-[acyl-carrier protein] <=> trans-Hex-2-enoyl-[acp]. (3R)-3-Hydroxyhexanoyl-[acyl-carrier protein] <=> trans-Hex-2-enoyl-[acp] + H2O (R04954, EC 4.2.1.59). Catalysed by 3-hydroxyacyl-[acyl-carrier protein] dehydratase / trans-2-decenoyl-[acyl-carrier protein] isomerase: fabA; 3-hydroxyacyl-[acyl-carrier-protein] dehydratase: fabZ.
8) trans-Hex-2-enoyl-[acp] <=> Hexanoyl-[acp]. Hexanoyl-[acp] + NAD+ <=> trans-Hex-2-enoyl-[acp] + NADH + H+ (R04955, EC 1.3.1.9). Catalysed by enoyl-[acyl-carrier protein] reductase / trans-2-enoyl-CoA reductase (NAD+): fabV.
9) Hexanoyl-[acp] + Malonyl-[acyl-carrier protein] => 3-Oxooctanoyl-[acp]. Hexanoyl-[acp] + Malonyl-[acyl-carrier protein] <=> 3-Oxooctanoyl-[acp] + CO2 + Acyl-carrier protein (R04957, EC 2.3.1.179, 2.3.1.41). Catalysed by 3-oxoacyl-[acyl-carrier-protein] synthase I: GL2_08030, GL2_12750; 3-oxoacyl-[acyl-carrier-protein] synthase II: fabF_2, fabF_1.
10) 3-Oxooctanoyl-[acp] <=> (3R)-3-Hydroxyoctanoyl-[acyl-carrier protein]. (3R)-3-Hydroxyoctanoyl-[acyl-carrier protein] + NADP+ <=> 3-Oxooctanoyl-[acp] + NADPH + H+ (R04536, EC 1.1.1.100). Catalysed by 3-oxoacyl-[acyl-carrier protein] reductase: GL2_35150, fabG_2, GL2_02140, fabG_1, GL2_18990.
11) (3R)-3-Hydroxyoctanoyl-[acyl-carrier protein] <=> trans-Oct-2-enoyl-[acp]. (3R)-3-Hydroxyoctanoyl-[acyl-carrier protein] <=> trans-Oct-2-enoyl-[acp] + H2O (R04537, EC 4.2.1.59). Catalysed by 3-hydroxyacyl-[acyl-carrier protein] dehydratase / trans-2-decenoyl-[acyl-carrier protein] isomerase: fabA; 3-hydroxyacyl-[acyl-carrier-protein] dehydratase: fabZ.
12) trans-Oct-2-enoyl-[acp] <=> Octanoyl-[acp]. Octanoyl-[acp] + NAD+ <=> trans-Oct-2-enoyl-[acp] + NADH + H+ (R04958, EC 1.3.1.9). Catalysed by enoyl-[acyl-carrier protein] reductase / trans-2-enoyl-CoA reductase (NAD+): fabV.
13) Octanoyl-[acp] + Malonyl-[acyl-carrier protein] => 3-Oxodecanoyl-[acp]. Octanoyl-[acp] + Malonyl-[acyl-carrier protein] <=> 3-Oxodecanoyl-[acp] + CO2 + Acyl-carrier protein (R04960, EC 2.3.1.179, 2.3.1.41). Catalysed by 3-oxoacyl-[acyl-carrier-protein] synthase I: GL2_08030, GL2_12750; 3-oxoacyl-[acyl-carrier-protein] synthase II: fabF_2, fabF_1.
14) 3-Oxodecanoyl-[acp] <=> (3R)-3-Hydroxydecanoyl-[acyl-carrier protein]. (3R)-3-Hydroxydecanoyl-[acyl-carrier protein] + NADP+ <=> 3-Oxodecanoyl-[acp] + NADPH (R04534, EC 1.1.1.100). Catalysed by 3-oxoacyl-[acyl-carrier protein] reductase: GL2_35150, fabG_2, GL2_02140, fabG_1, GL2_18990.
15) (3R)-3-Hydroxydecanoyl-[acyl-carrier protein] <=> trans-Dec-2-enoyl-[acp]. (3R)-3-Hydroxydecanoyl-[acyl-carrier protein] <=> trans-Dec-2-enoyl-[acp] + H2O (R04535, EC 4.2.1.59). Catalysed by 3-hydroxyacyl-[acyl-carrier protein] dehydratase / trans-2-decenoyl-[acyl-carrier protein] isomerase: fabA; 3-hydroxyacyl-[acyl-carrier-protein] dehydratase: fabZ.
16) trans-Dec-2-enoyl-[acp] <=> Decanoyl-[acp]. Decanoyl-[acp] + NAD+ <=> trans-Dec-2-enoyl-[acp] + NADH + H+ (R04961, EC 1.3.1.9). Catalysed by enoyl-[acyl-carrier protein] reductase / trans-2-enoyl-CoA reductase (NAD+): fabV.
17) Decanoyl-[acp] + Malonyl-[acyl-carrier protein] => 3-Oxododecanoyl-[acp]. Decanoyl-[acp] + Malonyl-[acyl-carrier protein] <=> 3-Oxododecanoyl-[acp] + CO2 + Acyl-carrier protein (R04963, EC 2.3.1.179, 2.3.1.41). Catalysed by 3-oxoacyl-[acyl-carrier-protein] synthase I: GL2_08030, GL2_12750; 3-oxoacyl-[acyl-carrier-protein] synthase II: fabF_2, fabF_1.
18) 3-Oxododecanoyl-[acp] <=> (3R)-3-Hydroxydodecanoyl-[acyl-carrier protein]. (3R)-3-Hydroxydodecanoyl-[acyl-carrier protein] + NADP+ <=> 3-Oxododecanoyl-[acp] + NADPH + H+ (R04964, EC 1.1.1.100). Catalysed by 3-oxoacyl-[acyl-carrier protein] reductase: GL2_35150, fabG_2, GL2_02140, fabG_1, GL2_18990.
19) (3R)-3-Hydroxydodecanoyl-[acyl-carrier protein] <=> trans-Dodec-2-enoyl-[acp]. (3R)-3-Hydroxydodecanoyl-[acyl-carrier protein] <=> trans-Dodec-2-enoyl-[acp] + H2O (R04965, EC 4.2.1.59). Catalysed by 3-hydroxyacyl-[acyl-carrier protein] dehydratase / trans-2-decenoyl-[acyl-carrier protein] isomerase: fabA; 3-hydroxyacyl-[acyl-carrier-protein] dehydratase: fabZ.
20) trans-Dodec-2-enoyl-[acp] <=> Dodecanoyl-[acyl-carrier protein]. Dodecanoyl-[acyl-carrier protein] + NAD+ <=> trans-Dodec-2-enoyl-[acp] + NADH + H+ (R04724, EC 1.3.1.9). Catalysed by enoyl-[acyl-carrier protein] reductase / trans-2-enoyl-CoA reductase (NAD+): fabV.
21) Dodecanoyl-[acyl-carrier protein] + Malonyl-[acyl-carrier protein] => 3-Oxotetradecanoyl-[acp]. Dodecanoyl-[acyl-carrier protein] + Malonyl-[acyl-carrier protein] <=> 3-Oxotetradecanoyl-[acp] + CO2 + Acyl-carrier protein (R04726, EC 2.3.1.179, 2.3.1.41). Catalysed by 3-oxoacyl-[acyl-carrier-protein] synthase I: GL2_08030, GL2_12750; 3-oxoacyl-[acyl-carrier-protein] synthase II: fabF_2, fabF_1.
22) 3-Oxotetradecanoyl-[acp] <=> (3R)-3-Hydroxytetradecanoyl-[acyl-carrier protein]. (3R)-3-Hydroxytetradecanoyl-[acyl-carrier protein] + NADP+ <=> 3-Oxotetradecanoyl-[acp] + NADPH + H+ (R04566, EC 1.1.1.100). Catalysed by 3-oxoacyl-[acyl-carrier protein] reductase: GL2_35150, fabG_2, GL2_02140, fabG_1, GL2_18990.
23) (3R)-3-Hydroxytetradecanoyl-[acyl-carrier protein] <=> trans-Tetradec-2-enoyl-[acp]. (3R)-3-Hydroxytetradecanoyl-[acyl-carrier protein] <=> trans-Tetradec-2-enoyl-[acp] + H2O (R04568, EC 4.2.1.59). Catalysed by 3-hydroxyacyl-[acyl-carrier protein] dehydratase / trans-2-decenoyl-[acyl-carrier protein] isomerase: fabA; 3-hydroxyacyl-[acyl-carrier-protein] dehydratase: fabZ.
24) trans-Tetradec-2-enoyl-[acp] <=> Tetradecanoyl-[acp]. Tetradecanoyl-[acp] + NAD+ <=> trans-Tetradec-2-enoyl-[acp] + NADH + H+ (R04966, EC 1.3.1.9). Catalysed by enoyl-[acyl-carrier protein] reductase / trans-2-enoyl-CoA reductase (NAD+): fabV.
25) Tetradecanoyl-[acp] + Malonyl-[acyl-carrier protein] => 3-Oxohexadecanoyl-[acp]. Tetradecanoyl-[acp] + Malonyl-[acyl-carrier protein] <=> 3-Oxohexadecanoyl-[acp] + CO2 + Acyl-carrier protein (R04968, EC 2.3.1.179, 2.3.1.41). Catalysed by 3-oxoacyl-[acyl-carrier-protein] synthase I: GL2_08030, GL2_12750; 3-oxoacyl-[acyl-carrier-protein] synthase II: fabF_2, fabF_1.
26) 3-Oxohexadecanoyl-[acp] <=> (3R)-3-Hydroxypalmitoyl-[acyl-carrier protein]. (3R)-3-Hydroxypalmitoyl-[acyl-carrier protein] + NADP+ <=> 3-Oxohexadecanoyl-[acp] + NADPH + H+ (R04543, EC 1.1.1.100). Catalysed by 3-oxoacyl-[acyl-carrier protein] reductase: GL2_35150, fabG_2, GL2_02140, fabG_1, GL2_18990.
27) (3R)-3-Hydroxypalmitoyl-[acyl-carrier protein] <=> trans-Hexadec-2-enoyl-[acp]. (3R)-3-Hydroxypalmitoyl-[acyl-carrier protein] <=> trans-Hexadec-2-enoyl-[acp] + H2O (R04544, EC 4.2.1.59). Catalysed by 3-hydroxyacyl-[acyl-carrier protein] dehydratase / trans-2-decenoyl-[acyl-carrier protein] isomerase: fabA; 3-hydroxyacyl-[acyl-carrier-protein] dehydratase: fabZ.
28) trans-Hexadec-2-enoyl-[acp] <=> Hexadecanoyl-[acp]. Hexadecanoyl-[acp] + NAD+ <=> trans-Hexadec-2-enoyl-[acp] + NADH + H+ (R04969, EC 1.3.1.9). Catalysed by enoyl-[acyl-carrier protein] reductase / trans-2-enoyl-CoA reductase (NAD+): fabV.

## Reaction sequence 2 (genes listed for only part of it)
1) Acetyl-CoA <=> Malonyl-CoA. ATP + Acetyl-CoA + HCO3- <=> ADP + Orthophosphate + Malonyl-CoA (R00742, EC 6.4.1.2). Catalysed by acetyl-CoA carboxylase, biotin carboxylase subunit: accC (GL2_09140); acetyl-CoA carboxylase carboxyl transferase subunit alpha: accA (GL2_26850); acetyl-CoA carboxylase carboxyl transferase subunit beta: accD (GL2_27410); acetyl-CoA carboxylase biotin carboxyl carrier protein: accB (GL2_09130).
2) Malonyl-CoA => Malonyl-[acyl-carrier protein]. Malonyl-CoA + Acyl-carrier protein <=> CoA + Malonyl-[acyl-carrier protein] (R01626, EC 2.3.1.39). Catalysed by [acyl-carrier-protein] S-malonyltransferase: GL2_38370.
3) From the substrate of step 1: Acetyl-CoA => Acetyl-[acyl-carrier protein]. Reaction R01624. No gene is listed for this step.
4) Acetyl-[acyl-carrier protein] + Malonyl-[acyl-carrier protein] => Acetoacetyl-[acp]. Reaction R04355 (GL2_08030, GL2_12750, fabF_2, fabF_1), as in step 1 of reaction sequence 1.
* Alternative to steps 3-4: Acetyl-CoA + Malonyl-[acyl-carrier protein] => Acetoacetyl-[acp]. Acetyl-CoA + Malonyl-[acyl-carrier protein] <=> Acetoacetyl-[acp] + CoA + CO2 (R10707, EC 2.3.1.180). Catalysed by acetoacetyl-[acyl-carrier protein] synthase: fabY (GL2_29270).

## Further reactions
* Hexadecanoic acid => Palmitoyl-CoA. ATP + Hexadecanoic acid + CoA <=> AMP + Palmitoyl-CoA + Diphosphate (R01280, EC 6.2.1.3). Catalysed by long-chain-fatty-acid---CoA ligase: fadD1 (GL2_28990), GL2_33370, GL2_39320, GL2_22280.
* Acyl-[acyl-carrier protein] + Malonyl-[acyl-carrier protein] => 3-Oxoacyl-[acyl-carrier protein]. Acyl-[acyl-carrier protein] + Malonyl-[acyl-carrier protein] <=> 3-Oxoacyl-[acyl-carrier protein] + CO2 + Acyl-carrier protein (R02768, EC 2.3.1.179, 2.3.1.41). Catalysed by 3-oxoacyl-[acyl-carrier-protein] synthase I: GL2_08030, GL2_12750; 3-oxoacyl-[acyl-carrier-protein] synthase II: fabF_2, fabF_1.
* 3-Oxoacyl-[acyl-carrier protein] <=> (3R)-3-Hydroxyacyl-[acyl-carrier protein]. (3R)-3-Hydroxyacyl-[acyl-carrier protein] + NADP+ <=> 3-Oxoacyl-[acyl-carrier protein] + NADPH + H+ (R02767, EC 1.1.1.100). Catalysed by 3-oxoacyl-[acyl-carrier protein] reductase: GL2_35150, fabG_2, GL2_02140, fabG_1, GL2_18990.
* (3R)-3-Hydroxyacyl-[acyl-carrier protein] <=> trans-2,3-Dehydroacyl-[acyl-carrier protein]. (3R)-3-Hydroxyacyl-[acyl-carrier protein] <=> trans-2,3-Dehydroacyl-[acyl-carrier protein] + H2O (R10208, EC 4.2.1.59). Catalysed by 3-hydroxyacyl-[acyl-carrier protein] dehydratase / trans-2-decenoyl-[acyl-carrier protein] isomerase: fabA; 3-hydroxyacyl-[acyl-carrier-protein] dehydratase: fabZ.
* trans-2,3-Dehydroacyl-[acyl-carrier protein] <=> Acyl-[acyl-carrier protein]. Acyl-[acyl-carrier protein] + NAD+ <=> trans-2,3-Dehydroacyl-[acyl-carrier protein] + NADH + H+ (R01403, EC 1.3.1.9). Catalysed by enoyl-[acyl-carrier protein] reductase / trans-2-enoyl-CoA reductase (NAD+): fabV.
* Hexadecanoyl-[acp] + Malonyl-[acyl-carrier protein] => 3-Oxostearoyl-[acp]. Hexadecanoyl-[acp] + Malonyl-[acyl-carrier protein] <=> 3-Oxostearoyl-[acp] + Acyl-carrier protein + CO2 (R07762, EC 2.3.1.179, 2.3.1.41). Catalysed by 3-oxoacyl-[acyl-carrier-protein] synthase I: GL2_08030, GL2_12750; 3-oxoacyl-[acyl-carrier-protein] synthase II: fabF_2, fabF_1.
* 3-Oxostearoyl-[acp] <=> (3R)-3-Hydroxyoctadecanoyl-[acyl-carrier protein]. 3-Oxostearoyl-[acp] + NADPH + H+ <=> (3R)-3-Hydroxyoctadecanoyl-[acyl-carrier protein] + NADP+ (R07763, EC 1.1.1.100). Catalysed by 3-oxoacyl-[acyl-carrier protein] reductase: GL2_35150, fabG_2, GL2_02140, fabG_1, GL2_18990.
* (3R)-3-Hydroxyoctadecanoyl-[acyl-carrier protein] <=> (2E)-Octadecenoyl-[acp]. (3R)-3-Hydroxyoctadecanoyl-[acyl-carrier protein] <=> (2E)-Octadecenoyl-[acp] + H2O (R07764, EC 2.3.1.-, 4.2.1.-). Catalysed by 3-hydroxyacyl-[acyl-carrier-protein] dehydratase: fabZ.
* trans-Dec-2-enoyl-[acp] <=> cis-Dec-3-enoyl-[acp] (R07639, EC 5.3.3.14). Catalysed by 3-hydroxyacyl-[acyl-carrier protein] dehydratase / trans-2-decenoyl-[acyl-carrier protein] isomerase: fabA.
* Long-chain fatty acid => Long-chain acyl-CoA. ATP + Long-chain fatty acid + CoA <=> AMP + Diphosphate + Long-chain acyl-CoA (R00390, EC 6.2.1.3). Catalysed by long-chain-fatty-acid---CoA ligase: fadD1, GL2_33370, GL2_39320, GL2_22280.

## Other genes on the map
* acpP_2 (GL2_38350): acyl carrier protein [K02078]
* acpP_1 (GL2_12860): acyl carrier protein [K02078]
* GL2_12870: acyl carrier protein [K02078]

This pathway is Fatty acid biosynthesis - Microbulbifer sp. GL-2.
KEGG pathway micz00061
Class: Metabolism > Lipid metabolism

## Modules complete in this genome
* beta-Oxidation, acyl-CoA synthesis (M00086)
* Fatty acid biosynthesis, initiation (M00082)
* Fatty acid biosynthesis, elongation (M00083)
